One subsystem of The Consensus Genome-Scale Metabolic Model of Yeast (hongzhonglu/digital_cell_course), a genome-scale metabolic model of Saccharomyces cerevisiae S288C: 10 reactions and 10 genes.

1. 2-dehydropantoate 2-reductase, EC 1.1.1.169
   2-dehydropantoate + H+ + NADPH → (R)-pantoate + NADP(+)  (cytoplasm)
   Genes: PAN5 [YHR063C]
   KEGG R02472; MetaNetX MNXR97779

2. pantothenate synthase, EC 6.3.2.1
   (R)-pantoate + ATP + beta-alanine → (R)-pantothenate + AMP + diphosphate + H+  (cytoplasm)
   Genes: PAN6 [YIL145C]
   KEGG R02473; MetaNetX MNXR102345

3. pantothenate kinase, EC 2.7.1.33
   (R)-pantothenate + ATP → (R)-4'-phosphopantothenic acid + ADP + H+  (cytoplasm)
   Genes: CAB1 [YDR531W]
   KEGG R03018; MetaNetX MNXR103050

4. phosphopantothenate-cysteine ligase, EC 6.3.2.5
   (R)-4'-phosphopantothenic acid + CTP + L-cysteine → CMP + diphosphate + H+ + N-[(R)-4-phosphonopantothenoyl]-L-cysteine  (cytoplasm)
   Genes: CAB2 [YIL083C]
   KEGG R04231; MetaNetX MNXR103119

5. phosphopantothenoylcysteine decarboxylase, EC 4.1.1.36
   H+ + N-[(R)-4-phosphonopantothenoyl]-L-cysteine → carbon dioxide + pantetheine 4'-phosphate  (cytoplasm)
   Genes: CAB3 [YKL088W] and SIS2 [YKR072C] and VHS3 [YOR054C]
   KEGG R03269; MetaNetX MNXR103098

6. pantetheine-phosphate adenylyltransferase, EC 2.7.7.3
   ATP + H+ + pantetheine 4'-phosphate → 3'-dephospho-CoA + diphosphate  (cytoplasm)
   Genes: CAB4 [YGR277C]
   Evidence: PMID 19266201
   KEGG R03035; MetaNetX MNXR95892

7. dephospho-CoA kinase
   3'-dephospho-CoA + ATP → ADP + coenzyme A + H+  (cytoplasm)
   Genes: CAB5 [YDR196C]
   KEGG R00130; MetaNetX MNXR97762

8. 3-methyl-2-oxobutanoate hydroxymethyltransferase, EC 2.1.2.11
   3-methyl-2-oxobutanoate + 5,10-methylenetetrahydrofolate + H2O → 2-dehydropantoate + THF  (mitochondrion)
   Genes: ECM31 [YBR176W]
   KEGG R01226; MetaNetX MNXR101702

9. panthetheine-phosphate adenylyltransferase
   ATP + H+ + pantetheine 4'-phosphate → 3'-dephospho-CoA + diphosphate  (mitochondrion)
   KEGG R03035; MetaNetX MNXR95892

10. dephospho-CoA kinase, EC 2.7.1.24
   3'-dephospho-CoA + ATP → ADP + coenzyme A + H+  (mitochondrion)
   Genes: CAB5 [YDR196C]
   KEGG R00130; MetaNetX MNXR97762

Subsystem: Pantothenate and coa biosynthesis